One subsystem of AGORA2 Escherichia coli BCE030 MS 09, a genome-scale metabolic model of Escherichia coli BCE030 MS 09, version 2.01: 20 reactions and 40 genes.

1. 2-Hydroxy-3-oxoadipate glyoxylate-lyase (carboxylating)
   2-Hydroxy-3-oxoadipate + Carbon dioxide <=> 2-Oxoglutarate + glyoxylate + proton  (cytosol)
   Genes: ECBCE030MS09_RS12815

2. glyoxalate carboligase, EC 4.1.1.47
   2 glyoxylate + proton => 2-Hydroxy-3-oxopropanoate + Carbon dioxide  (cytosol)
   Genes: ECBCE030MS09_RS21480 or WP_001355653.1

3. hydroxypyruvate isomerase, EC 5.3.1.22
   3-hydroxypyruvate <=> 2-Hydroxy-3-oxopropanoate  (cytosol)
   Genes: WP_001415784.1 or WP_001136934.1 or ECBCE030MS09_RS21475 or ECBCE030MS09_RS10445

4. tartronate semialdehyde reductase irreversible
   2-Hydroxy-3-oxopropanoate + proton + Nicotinamide adenine dinucleotide - reduced => D-glycerate + Nicotinamide adenine dinucleotide  (cytosol)
   Genes: (ECBCE030MS09_RS08355 or ECBCE030MS09_RS21465 or WP_001415790.1 or WP_001303675.1) or (WP_001415790.1 or WP_001303675.1 or ECBCE030MS09_RS08355 or ECBCE030MS09_RS21465)

5. Glycerate Kinase, EC 2.7.1.165, 2.7.1.31
   ATP + D-glycerate => D-Glycerate 2-phosphate + ADP + proton  (cytosol)
   Genes: ECBCE030MS09_RS16095 or ECBCE030MS09_RS12120 or WP_000789751.1

6. tartronate semialdehyde reductase, NADP, EC 1.1.1.60
   2-Hydroxy-3-oxopropanoate + proton + Nicotinamide adenine dinucleotide phosphate - reduced <=> D-glycerate + Nicotinamide adenine dinucleotide phosphate  (cytosol)
   Genes: (ECBCE030MS09_RS21465 or ECBCE030MS09_RS08355 or WP_001303675.1 or WP_001415790.1) or (WP_001415790.1 or WP_001303675.1 or ECBCE030MS09_RS08355 or ECBCE030MS09_RS21465)

7. Glyoxylate Oxidase
   glyoxylate + Water + Nicotinamide adenine dinucleotide => 2 proton + Nicotinamide adenine dinucleotide - reduced + oxalate(2-)  (cytosol)
   Genes: WP_000153502.1 or WP_000183980.1

8. Glyoxylate synthase, reversible, EC 2.3.3.9
   Coenzyme A + proton + L-malate <=> Acetyl-CoA + glyoxylate + Water  (cytosol)
   Genes: 1116116.3.3269_45.peg or 1116116.3.4412_44.peg

9. Formate Dehydrogenase, EC 1.2.1.2
   Formate + Nicotinamide adenine dinucleotide => Carbon dioxide + Nicotinamide adenine dinucleotide - reduced  (cytosol)
   Genes: ECBCE030MS09_RS06370 or (ECBCE030MS09_RS06380 or ECBCE030MS09_RS06385) or ECBCE030MS09_RS06375 or ECBCE030MS09_RS16725 or (ECBCE030MS09_RS04380 or ECBCE030MS09_RS04375) or ECBCE030MS09_RS04390 or ECBCE030MS09_RS04385 or ECBCE030MS09_RS04370

10. Formamide hydro-lyase
   Formamide <=> hydrogen cyanide + Water  (cytosol)
   Genes: WP_001199390.1

11. lacaldehyde reductase (S-propane-1,2-diol forming), EC 1.1.1.77
   proton + (S)-lactaldehyde + Nicotinamide adenine dinucleotide - reduced <=> (S)-propane-1,2-diol + Nicotinamide adenine dinucleotide  (cytosol)
   Genes: (WP_000013588.1 or ECBCE030MS09_RS10140) or (WP_000013588.1 or ECBCE030MS09_RS10140)

12. Phosphoglycolate Phosphatase, EC 3.1.3.18
   2-phosphonatoglycolate(3-) + Water => glycolate + hydrogenphosphate  (cytosol)
   Genes: ECBCE030MS09_RS07125 or WP_000032691.1

13. Glycolate oxidase, EC 1.1.3.15
   glycolate + O2 => glyoxylate + Hydrogen peroxide  (cytosol)
   Genes: WP_000026117.1 or (unknown gene and ECBCE030MS09_RS09055)

14. Glycolate oxidase, EC 1.1.3.15
   glycolate + Ubiquinone-8 => glyoxylate + Ubiquinol-8  (cytosol)
   Genes: ECBCE030MS09_RS09065 and ECBCE030MS09_RS09055 and ECBCE030MS09_RS09060

15. Glycolate oxidase, EC 1.1.3.15
   glycolate + Menaquinone 8 => glyoxylate + Menaquinol 8  (cytosol)
   Genes: ECBCE030MS09_RS09065 and ECBCE030MS09_RS09055 and ECBCE030MS09_RS09060

16. Glycolate oxidase, EC 1.1.3.15
   2-Demethylmenaquinone 8 + glycolate => 2-Demethylmenaquinol 8 + glyoxylate  (cytosol)
   Genes: ECBCE030MS09_RS09065 and ECBCE030MS09_RS09055 and ECBCE030MS09_RS09060

17. (R,R)-tartrate carboxy-lyase (D-glycerate-forming), irreversible
   proton + L-tartrate => Carbon dioxide + D-glycerate  (cytosol)
   Genes: ECBCE030MS09_RS15155 and ECBCE030MS09_RS15155

18. L(+)-tartrate dehydratase, EC 4.2.1.32
   L-tartrate => Water + Oxaloacetate  (cytosol)
   Genes: ECBCE030MS09_RS08645 or ECBCE030MS09_RS08650

19. tartrate dehydrogenase, EC 1.1.1.93
   Nicotinamide adenine dinucleotide + L-tartrate <=> proton + Nicotinamide adenine dinucleotide - reduced + Oxaloglycolate  (cytosol)
   Genes: (ECBCE030MS09_RS15155 and ECBCE030MS09_RS15155) or ECBCE030MS09_RS15155

20. meso-Tartaric acid:NAD+ oxidoreductase, EC 1.1.1.93
   Nicotinamide adenine dinucleotide + meso-Tartrate <=> proton + Nicotinamide adenine dinucleotide - reduced + Oxaloglycolate  (cytosol)
   Genes: (ECBCE030MS09_RS15155 and ECBCE030MS09_RS15155) or ECBCE030MS09_RS15155

Genes: ECBCE030MS09_RS12815, ECBCE030MS09_RS06370, ECBCE030MS09_RS06380, ECBCE030MS09_RS06385, ECBCE030MS09_RS06375, ECBCE030MS09_RS16725, ECBCE030MS09_RS04380, ECBCE030MS09_RS04375, ECBCE030MS09_RS04390, ECBCE030MS09_RS04385, ECBCE030MS09_RS04370, WP_001199390.1, ECBCE030MS09_RS21480, WP_001355653.1, WP_000153502.1, WP_000183980.1, 1116116.3.3269_45.peg, 1116116.3.4412_44.peg, ECBCE030MS09_RS16095, ECBCE030MS09_RS12120, WP_000789751.1, WP_000026117.1, ECBCE030MS09_RS09055, ECBCE030MS09_RS09065, ECBCE030MS09_RS09060, WP_001415784.1, WP_001136934.1, ECBCE030MS09_RS21475, ECBCE030MS09_RS10445, WP_000013588.1, ECBCE030MS09_RS10140, ECBCE030MS09_RS07125, WP_000032691.1, ECBCE030MS09_RS15155, ECBCE030MS09_RS08645, ECBCE030MS09_RS08650, ECBCE030MS09_RS08355, ECBCE030MS09_RS21465, WP_001415790.1, WP_001303675.1

Subsystem: Glyoxylate and dicarboxylate metabolism